Pathway: Metabolic pathways - Achromobacter aegrifaciens (part 8 of 9)
KEGG pathway aaeg01100
Organism: Achromobacter aegrifaciens (Prokaryotes > Bacteria > Betaproteobacteria > Achromobacter)
Projected from a reference pathway through KEGG orthologs, so not all of it need apply to this organism.

[Further reactions]
- UDP-N-acetylmuramoyl-L-alanyl-D-glutamyl-6-carboxy-L-lysyl-D-alanyl-D-alanine <=> Undecaprenyl-diphospho-N-acetylmuramoyl-L-alanyl-D-glutamyl-meso-2,6-diaminopimeloyl-D-alanyl-D-alanine. UDP-N-acetylmuramoyl-L-alanyl-D-glutamyl-6-carboxy-L-lysyl-D-alanyl-D-alanine + di-trans,poly-cis-Undecaprenyl phosphate <=> UMP + Undecaprenyl-diphospho-N-acetylmuramoyl-L-alanyl-D-glutamyl-meso-2,6-diaminopimeloyl-D-alanyl-D-alanine (R05630, EC 2.7.8.13). Catalysed by phospho-N-acetylmuramoyl-pentapeptide-transferase: mraY (RA224_28450).
- Undecaprenyl-diphospho-N-acetylmuramoyl-L-alanyl-D-glutamyl-meso-2,6-diaminopimeloyl-D-alanyl-D-alanine <=> Undecaprenyl-diphospho-N-acetylmuramoyl-(N-acetylglucosamine)-L-alanyl-D-glutamyl-meso-2,6-diaminopimeloyl-D-alanyl-D-alanine. Undecaprenyl-diphospho-N-acetylmuramoyl-L-alanyl-D-glutamyl-meso-2,6-diaminopimeloyl-D-alanyl-D-alanine + UDP-N-acetyl-alpha-D-glucosamine <=> Undecaprenyl-diphospho-N-acetylmuramoyl-(N-acetylglucosamine)-L-alanyl-D-glutamyl-meso-2,6-diaminopimeloyl-D-alanyl-D-alanine + UDP (R05032, EC 2.4.1.227). Catalysed by UDP-N-acetylglucosamine--N-acetylmuramyl-(pentapeptide) pyrophosphoryl-undecaprenol N-acetylglucosamine transferase: murG (RA224_28435).
- D-Glucuronolactone <=> D-Glucarate. D-Glucuronolactone + NAD+ + 2 H2O <=> D-Glucarate + NADH + H+ (R02957, EC 1.2.1.3). Catalysed by aldehyde dehydrogenase (NAD+): RA224_19860, RA224_30370.
- 5-Dehydro-4-deoxy-D-glucarate <=> 2,5-Dioxopentanoate. 5-Dehydro-4-deoxy-D-glucarate <=> 2,5-Dioxopentanoate + H2O + CO2 (R02279, EC 4.2.1.41). Catalysed by 5-dehydro-4-deoxyglucarate dehydratase: kdgD (RA224_17585).
- 2,5-Dioxopentanoate <=> 2-Oxoglutarate. 2,5-Dioxopentanoate + NAD+ + H2O <=> 2-Oxoglutarate + NADH + H+ (R11768, EC 1.2.1.-). Catalysed by alpha-ketoglutaric semialdehyde dehydrogenase: RA224_01480.
- 5-Dehydro-4-deoxy-D-glucarate <=> 2-Hydroxy-3-oxopropanoate. 5-Dehydro-4-deoxy-D-glucarate <=> Pyruvate + 2-Hydroxy-3-oxopropanoate (R02754, EC 4.1.2.20). Catalysed by 2-dehydro-3-deoxyglucarate aldolase: garL, RA224_28060.
- L-Lyxonate <=> 2-Dehydro-3-deoxy-L-arabinonate. L-Lyxonate <=> 2-Dehydro-3-deoxy-L-arabinonate + H2O (R12761, EC 4.2.1.176). Catalysed by L-lyxonate dehydratase: RA224_11340.
- 2-Dehydro-3-deoxy-L-arabinonate <=> 2,5-Dioxopentanoate. 2-Dehydro-3-deoxy-L-arabinonate <=> 2,5-Dioxopentanoate + H2O (R02278, EC 4.2.1.43). Catalysed by 2-keto-3-deoxy-L-arabinonate dehydratase: RA224_11345.
- 3-Dehydro-L-gulonate <=> 3-Dehydro-L-gulonate 6-phosphate. 3-Dehydro-L-gulonate + ATP <=> 3-Dehydro-L-gulonate 6-phosphate + ADP (R07127, EC 2.7.1.53). Catalysed by L-xylulokinase: RA224_02095.
- L-Xylulose <=> L-Xylulose 5-phosphate. ATP + L-Xylulose <=> ADP + L-Xylulose 5-phosphate (R01901, EC 2.7.1.53). Catalysed by L-xylulokinase: RA224_02095.
- cis-1,2-Dihydroxy-4-methylcyclohexa-3,5-diene-1-carboxylate <=> 4-Methylcatechol. cis-1,2-Dihydroxy-4-methylcyclohexa-3,5-diene-1-carboxylate + NADP+ <=> 4-Methylcatechol + CO2 + NADPH + H+ (R05293, EC 1.3.1.67). Catalysed by dihydroxycyclohexadiene carboxylate dehydrogenase: RA224_23820.
- Indole-3-acetaldehyde <=> Indole-3-acetate. Indole-3-acetaldehyde + NAD+ + H2O <=> Indole-3-acetate + NADH + H+ (R02678, EC 1.2.1.3). Catalysed by aldehyde dehydrogenase (NAD+): RA224_19860, RA224_30370.
- (Indol-3-yl)acetamide <=> Indole-3-acetate. (Indol-3-yl)acetamide + H2O <=> Indole-3-acetate + Ammonia (R03096, EC 3.5.1.4, 3.5.1.-). Catalysed by amidase: RA224_00720, RA224_01790, RA224_05480, RA224_08205, RA224_14885, RA224_15650, RA224_20340, RA224_22810; indoleacetamide hydrolase: iaaH (RA224_02610).
- 3-Indoleacetonitrile <=> Indole-3-acetate. 3-Indoleacetonitrile + 2 H2O <=> Indole-3-acetate + Ammonia (R03093, EC 3.5.5.1). Catalysed by nitrilase: RA224_26600, RA224_26695.
- Benzoyl-CoA <=> Benzoate. ATP + Benzoate + CoA <=> AMP + Diphosphate + Benzoyl-CoA (R01422, EC 6.2.1.25). Catalysed by benzoate-CoA ligase: RA224_07430.
- 4-Hydroxybenzoyl-CoA <=> 4-Hydroxybenzoate. 4-Hydroxybenzoyl-CoA + H2O <=> 4-Hydroxybenzoate + CoA (R01301, EC 3.1.2.23). Catalysed by 4-hydroxybenzoyl-CoA thioesterase: RA224_29515.
- Phenylacetyl-CoA <=> Phenylacetic acid. Phenylacetyl-CoA + H2O <=> Phenylacetic acid + CoA (R09840, EC 3.1.2.-). Catalysed by acyl-CoA thioesterase: paaI (RA224_23980).
- 3-Oxoadipyl-CoA <=> 3-Oxoadipate. Succinyl-CoA + 3-Oxoadipate <=> Succinate + 3-Oxoadipyl-CoA (R02990, EC 2.8.3.6). Catalysed by 3-oxoadipate CoA-transferase, beta subunit: RA224_05725.
- 3-Oxoadipate <=> 2-Maleylacetate. 3-Oxoadipate + NAD+ <=> 2-Maleylacetate + NADH + H+ (R02988, EC 1.3.1.32). Catalysed by maleylacetate reductase: RA224_12600.
- 3-Oxoadipate <=> 2-Maleylacetate. 3-Oxoadipate + NADP+ <=> 2-Maleylacetate + NADPH + H+ (R02989, EC 1.3.1.32). Catalysed by maleylacetate reductase: RA224_12600.
- 3,4-Dihydroxyphenylacetaldehyde <=> 3,4-Dihydroxyphenylacetate. 3,4-Dihydroxyphenylacetaldehyde + NAD+ + H2O <=> 3,4-Dihydroxyphenylacetate + NADH + H+ (R03300, EC 1.2.1.39). Catalysed by phenylacetaldehyde dehydrogenase: RA224_12065, RA224_22520.
- L-Formylkynurenine <=> Formylanthranilate. L-Formylkynurenine + H2O <=> Formylanthranilate + L-Alanine (R03936, EC 3.7.1.3). Catalysed by kynureninase: kynU.
- Formylanthranilate <=> Anthranilate. Formylanthranilate + H2O <=> Formate + Anthranilate (R00988, EC 3.5.1.9). Catalysed by arylformamidase: RA224_02260, RA224_06550; arylformamidase: kynB.
- Anthranilate <=> L-Kynurenine. L-Kynurenine + H2O <=> Anthranilate + L-Alanine (R00987, EC 3.7.1.3). Catalysed by kynureninase: kynU.
- 3-Hydroxyanthranilate <=> Cinnavalininate. 2 3-Hydroxyanthranilate + 4 Oxygen <=> Cinnavalininate + 2 Superoxide + 2 Hydrogen peroxide + 2 H+ (R02670, EC 1.11.1.6). Catalysed by catalase: RA224_12355, RA224_18245, RA224_27045, RA224_32280.
- Nicotinate D-ribonucleotide <=> Nicotinate. Nicotinate D-ribonucleotide + Diphosphate + ADP + Orthophosphate <=> Nicotinate + 5-Phospho-alpha-D-ribose 1-diphosphate + ATP + H2O + H+ (R01724, EC 6.3.4.21). Catalysed by nicotinate phosphoribosyltransferase: pncB (RA224_25230).
- Nicotinate D-ribonucleotide <=> Deamino-NAD+. Deamino-NAD+ + H2O <=> AMP + Nicotinate D-ribonucleotide (R03004, EC 3.6.1.22). Catalysed by NAD+ diphosphatase: nudC (RA224_16265).
- Nicotinate D-ribonucleotide <=> Nicotinate D-ribonucleoside. Nicotinate D-ribonucleotide + H2O <=> Nicotinate D-ribonucleoside + Orthophosphate (R03346, EC 3.1.3.5). Catalysed by 5'-nucleotidase: RA224_29430; 5'/3'-nucleotidase: surE; 5'-nucleotidase / UDP-sugar diphosphatase: RA224_01340.
- NAD+ <=> NADP+. ATP + NAD+ <=> ADP + NADP+ (R00104, EC 2.7.1.23). Catalysed by NAD+ kinase: RA224_27000.
- NAD+ <=> Nicotinamide. NAD+ + Histone N6-acetyl-L-lysine + H2O <=> Nicotinamide + Histone-L-lysine + O-Acetyl-ADP-ribose + H+ (R10633, EC 2.3.1.286). Catalysed by NAD-dependent protein deacetylase/lipoamidase: RA224_10455.
- NAD+ <=> Nicotinamide. NAD+ + Protein N6-acetyl-L-lysine + H2O <=> Nicotinamide + Protein lysine + O-Acetyl-ADP-ribose + H+ (R10634, EC 2.3.1.286). Catalysed by NAD-dependent protein deacetylase/lipoamidase: RA224_10455.
- NAD+ <=> NADP+. NADPH + NAD+ + H+ <=> NADP+ + NADH + H+ (R13176, EC 7.1.1.1). Catalysed by proton-translocating NAD(P)+ transhydrogenase subunit alpha: RA224_23255, RA224_23260; proton-translocating NAD(P)+ transhydrogenase subunit beta: RA224_23265.
- dGDP <=> dGTP. dGTP + Pyruvate <=> dGDP + Phosphoenolpyruvate (R01858, EC 2.7.1.40). Catalysed by pyruvate kinase: pyk.
- dGDP <=> dGMP. ATP + dGMP <=> ADP + dGDP (R02090, EC 2.7.4.8). Catalysed by guanylate kinase: gmk.
- dCDP <=> dCMP. ATP + dCMP <=> ADP + dCDP (R01665, EC 2.7.4.25). Catalysed by CMP/dCMP kinase: cmk.
- Links Enzyme N6-(lipoyl)lysine + 4-Methyl-2-oxopentanoate and [Dihydrolipoyllysine-residue (2-methylpropanoyl)transferase] S-(3-methylbutanoyl)dihydrolipoyllysine. 4-Methyl-2-oxopentanoate + Enzyme N6-(lipoyl)lysine <=> [Dihydrolipoyllysine-residue (2-methylpropanoyl)transferase] S-(3-methylbutanoyl)dihydrolipoyllysine + CO2 (R01702, EC 1.2.4.4). Catalysed by 2-oxoisovalerate dehydrogenase E1 component subunit alpha: RA224_19750; 2-oxoisovalerate dehydrogenase E1 component subunit beta: RA224_19745; 2-oxoisovalerate dehydrogenase E1 component: RA224_25875, RA224_29485.
- L-Alanine <=> L-Aspartate. L-Aspartate <=> L-Alanine + CO2 (R00397, EC 4.1.1.12). Catalysed by aspartate 4-decarboxylase: RA224_24140.
- L-Alanine <=> D-Alanine (R00401, EC 5.1.1.1). Catalysed by alanine racemase: alr (RA224_12205).
- Formate <=> CO2. Formate + NAD+ <=> H+ + CO2 + NADH (R00519, EC 1.17.1.9). Catalysed by formate dehydrogenase major subunit: fdnG (RA224_01555), fdhF (RA224_06710); formate dehydrogenase iron-sulfur subunit: fdxH (RA224_01560), RA224_06715; formate dehydrogenase subunit delta: RA224_06700; formate dehydrogenase subunit gamma: RA224_01565, RA224_06720.
- 4-Guanidinobutanamide <=> 4-Guanidinobutanoate. 4-Guanidinobutanamide + H2O <=> 4-Guanidinobutanoate + Ammonia (R03180, EC 3.5.1.4). Catalysed by amidase: RA224_00720, RA224_01790, RA224_05480, RA224_08205, RA224_14885, RA224_15650, RA224_20340, RA224_22810.
- D-Arginine <=> 5-Guanidino-2-oxopentanoate. D-Arginine + 2-Oxo acid <=> 5-Guanidino-2-oxopentanoate + D-Amino acid (R02924, EC 2.6.1.21). Catalysed by D-alanine transaminase: RA224_13680, RA224_31240.
- Indole <=> L-Tryptophan. L-Serine + Indole <=> L-Tryptophan + H2O (R00674, EC 4.2.1.20). Catalysed by tryptophan synthase alpha chain: trpA; tryptophan synthase beta chain: trpB.
- Pyridoxal phosphate <=> Pyridoxamine phosphate. Pyridoxamine phosphate + H2O + Oxygen <=> Pyridoxal phosphate + Ammonia + Hydrogen peroxide (R00277, EC 1.4.3.5). Catalysed by pyridoxamine 5'-phosphate oxidase: pdxH.
- Pyridoxamine phosphate <=> Pyridoxamine. ATP + Pyridoxamine <=> ADP + Pyridoxamine phosphate (R02493, EC 2.7.1.35). Catalysed by pyridoxine kinase: pdxK.
- D-Gluconic acid <=> D-Glucono-1,5-lactone. D-Glucono-1,5-lactone + H2O <=> D-Gluconic acid (R01519, EC 3.1.1.17). Catalysed by gluconolactonase: RA224_08510, RA224_21325.
- D-Glucono-1,5-lactone <=> beta-D-Glucose. beta-D-Glucose + NAD+ <=> D-Glucono-1,5-lactone + NADH + H+ (R01520, EC 1.1.1.47). Catalysed by glucose 1-dehydrogenase: RA224_15790, RA224_20150.
- D-Glucono-1,5-lactone <=> beta-D-Glucose. beta-D-Glucose + NADP+ <=> D-Glucono-1,5-lactone + NADPH + H+ (R01521, EC 1.1.1.47). Catalysed by glucose 1-dehydrogenase: RA224_15790, RA224_20150.
- Thiamine <=> 5-(2-Hydroxyethyl)-4-methylthiazole + 4-Amino-5-hydroxymethyl-2-methylpyrimidine. Thiamine + H2O <=> 4-Amino-5-hydroxymethyl-2-methylpyrimidine + 5-(2-Hydroxyethyl)-4-methylthiazole + H+ (R02133, EC 3.5.99.2). Catalysed by thiaminase (transcriptional activator TenA): tenA (RA224_30910).
- 4-Amino-5-aminomethyl-2-methylpyrimidine <=> 4-Amino-5-hydroxymethyl-2-methylpyrimidine. 4-Amino-5-aminomethyl-2-methylpyrimidine + H2O <=> 4-Amino-5-hydroxymethyl-2-methylpyrimidine + Ammonia (R09993, EC 3.5.99.2). Catalysed by thiaminase (transcriptional activator TenA): tenA.
- 3-Hydroxy-9,10-secoandrosta-1,3,5(10)-triene-9,17-dione <=> 3,4-Dihydroxy-9,10-secoandrosta-1,3,5(10)-triene-9,17-dione. 3-Hydroxy-9,10-secoandrosta-1,3,5(10)-triene-9,17-dione + Reduced FMN + Oxygen <=> 3,4-Dihydroxy-9,10-secoandrosta-1,3,5(10)-triene-9,17-dione + FMN + H2O (R09819, EC 1.14.14.12). Catalysed by 3-hydroxy-9,10-secoandrosta-1,3,5(10)-triene-9,17-dione monooxygenase reductase component: RA224_20105.
- Thymine <=> Thymidine. Thymidine + Orthophosphate <=> Thymine + 2-Deoxy-D-ribose 1-phosphate (R01570, EC 2.4.2.4). Catalysed by thymidine phosphorylase: RA224_05520.
- dTTP <=> dTMP. dTTP + H2O <=> dTMP + Diphosphate (R11323, EC 3.6.1.-). Catalysed by nucleoside triphosphate pyrophosphatase: RA224_22605.
- Thymidine <=> dTMP. dTMP + H2O <=> Thymidine + Orthophosphate (R01569, EC 3.1.3.5). Catalysed by 5'-nucleotidase: RA224_29430; 5'/3'-nucleotidase: surE; 5'-nucleotidase / UDP-sugar diphosphatase: RA224_01340.
- 7,8-Diaminononanoate <=> 8-Amino-7-(carboxyamino)nonanoate. 7,8-Diaminononanoate + CO2 <=> 8-Amino-7-(carboxyamino)nonanoate (R12933, EC 6.3.3.3). Catalysed by dethiobiotin synthetase: bioD.
- 3-Hydroxypimeloyl-CoA <=> 3-Oxopimeloyl-CoA. 3-Hydroxypimeloyl-CoA + NAD+ <=> 3-Oxopimeloyl-CoA + NADH + H+ (R05305, EC 1.1.1.35). Catalysed by 3-hydroxyacyl-CoA dehydrogenase / enoyl-CoA hydratase / 3-hydroxybutyryl-CoA epimerase: RA224_10590; 3-hydroxyacyl-CoA dehydrogenase: RA224_01660, RA224_10580, RA224_15025, RA224_25355.
- 3-Oxopimeloyl-CoA <=> Glutaryl-CoA. 3-Oxopimeloyl-CoA + CoA <=> Glutaryl-CoA + Acetyl-CoA (R05586, EC 2.3.1.16). Catalysed by acetyl-CoA acyltransferase: RA224_15020, RA224_10575, RA224_13395, RA224_14765.
- Biotin <=> Biotinyl-5'-AMP. ATP + Biotin <=> Diphosphate + Biotinyl-5'-AMP (R01074, EC 6.3.4.15). Catalysed by BirA family transcriptional regulator, biotin operon repressor / biotin---[acetyl-CoA-carboxylase] ligase: RA224_31275.
- Biotinyl-5'-AMP <=> Holo-[carboxylase]. Biotinyl-5'-AMP + Apo-[carboxylase] <=> AMP + Holo-[carboxylase] (R05145, EC 6.3.4.15). Catalysed by BirA family transcriptional regulator, biotin operon repressor / biotin---[acetyl-CoA-carboxylase] ligase: RA224_31275.
- (S)-Ureidoglycolate <=> Urea. (S)-Ureidoglycolate <=> Glyoxylate + Urea (R00776, EC 4.3.2.3). Catalysed by ureidoglycolate lyase: RA224_20745, RA224_25800.
- Urea <=> Urea-1-carboxylate. ATP + Urea + HCO3- <=> ADP + Orthophosphate + Urea-1-carboxylate (R00774, EC 6.3.4.6). Catalysed by urea/guanidine carboxylase: uca (RA224_06500).
- Urea-1-carboxylate <=> CO2. Urea-1-carboxylate + H2O <=> 2 CO2 + 2 Ammonia (R00005, EC 3.5.1.54). Catalysed by allophanate hydrolase: atzF (RA224_06495).
- HCO3- <=> CO2. HCO3- + H+ <=> CO2 + H2O (R10092, EC 4.2.1.1). Catalysed by carbonic anhydrase: RA224_02595, RA224_14225, RA224_17965.
- alpha-Maltose 1-phosphate <=> Amylose. alpha-Maltose 1-phosphate + Amylose(n) <=> Orthophosphate + Amylose(n+2) (R09994, EC 2.4.99.16). Catalysed by starch synthase (maltosyl-transferring): RA224_16945.
- Starch <=> Dextrin. Starch <=> Dextrin + Maltose (R02112, EC 3.2.1.1). Catalysed by maltose alpha-D-glucosyltransferase / alpha-amylase: treS (RA224_16940).
- Maltodextrin <=> Maltose. Maltodextrin + H2O <=> Maltose (R11262, EC 3.2.1.1). Catalysed by maltose alpha-D-glucosyltransferase / alpha-amylase: treS.
- Maltose <=> alpha,alpha-Trehalose (R01557, EC 5.4.99.16). Catalysed by maltose alpha-D-glucosyltransferase / alpha-amylase: treS.
- Maltose <=> D-Glucose. Amylose + n D-Glucose <=> n Maltose (R05196, EC 2.4.1.25). Catalysed by 4-alpha-glucanotransferase: malQ.
- S-Adenosyl-L-homocysteine <=> S-Inosyl-L-homocysteine. S-Adenosyl-L-homocysteine + H2O <=> S-Inosyl-L-homocysteine + Ammonia (R00193, EC 3.5.4.28). Catalysed by 5-methylthioadenosine/S-adenosylhomocysteine deaminase: RA224_01275.
- 4a-Hydroxytetrahydrobiopterin <=> Dihydrobiopterin. 4a-Hydroxytetrahydrobiopterin <=> Dihydrobiopterin + H2O (R04734, EC 4.2.1.96). Catalysed by 4a-hydroxytetrahydrobiopterin dehydratase: RA224_28035.
- Tetrahydrobiopterin <=> 7,8-Dihydrobiopterin. Tetrahydrobiopterin + NADP+ <=> 7,8-Dihydrobiopterin + NADPH + H+ (R11765, EC 1.5.1.3). Catalysed by dihydrofolate reductase: RA224_04610.
- L-Ornithine <=> L-Proline. L-Ornithine <=> L-Proline + Ammonia (R00671, EC 4.3.1.12). Catalysed by ornithine cyclodeaminase: RA224_01310.
- O-Acetyl-L-serine <=> S-Sulfo-L-cysteine. O-Acetyl-L-serine + Thiosulfate <=> S-Sulfo-L-cysteine + Acetate (R03132, EC 2.5.1.144). Catalysed by S-sulfo-L-cysteine synthase (O-acetyl-L-serine-dependent): cysM (RA224_24185).
- (S)-3-Sulfolactate <=> 3-Sulfopyruvate. (S)-3-Sulfolactate + NAD+ <=> 3-Sulfopyruvate + NADH + H+ (R05693, EC 1.1.1.310). Catalysed by (S)-sulfolactate dehydrogenase: RA224_02315.
- (2R)-3-Sulfolactate <=> 3-Sulfopyruvate. (2R)-3-Sulfolactate + NADP+ <=> 3-Sulfopyruvate + NADPH + H+ (R07137, EC 1.1.1.338). Catalysed by (2R)-3-sulfolactate dehydrogenase (NADP+): RA224_02310.
- (2R)-3-Sulfolactate <=> Pyruvate. (2R)-3-Sulfolactate <=> Pyruvate + HSO3- (R07633, EC 4.4.1.24). Catalysed by (2R)-sulfolactate sulfo-lyase subunit alpha: RA224_02330; (2R)-sulfolactate sulfo-lyase subunit beta: RA224_02325.
- Ectoine <=> 5-Hydroxyectoine. Ectoine + 2-Oxoglutarate + Oxygen <=> 5-Hydroxyectoine + Succinate + CO2 (R08050, EC 1.14.11.55). Catalysed by ectoine hydroxylase: thpD (RA224_22390).
- Galactosylceramide <=> Sulfatide. Sulfatide + H2O <=> Galactosylceramide + Sulfate (R04856, EC 3.1.6.1). Catalysed by arylsulfatase: RA224_09865, RA224_17055, RA224_25955.
- Reduced FMN <=> FMN. Reduced FMN + NADP+ <=> FMN + NADPH + H+ (R05706, EC 1.5.1.38). Catalysed by FMN reductase: ssuE.
- Reduced FMN <=> Prenylated FMNH2. Dimethylallyl phosphate + Reduced FMN <=> Prenylated FMNH2 + Orthophosphate (R11225, EC 2.5.1.129). Catalysed by flavin prenyltransferase: RA224_29645.
- 2-Hydroxyhepta-2,4-dienedioate <=> 2,4-Dihydroxyhept-2-enedioate. 2-Hydroxyhepta-2,4-dienedioate + H2O <=> 2,4-Dihydroxyhept-2-enedioate (R06897, EC 4.2.1.-). Catalysed by 2-oxo-hept-3-ene-1,7-dioate hydratase: hpaH (RA224_12250).
- 2-Oxohept-3-enedioate <=> 2,4-Dihydroxyhept-2-enedioate. 2-Oxohept-3-enedioate + H2O <=> 2,4-Dihydroxyhept-2-enedioate (R04132, EC 4.2.1.-). Catalysed by 2-oxo-hept-3-ene-1,7-dioate hydratase: hpaH.
- Methylamine <=> Formaldehyde. Methylamine + H2O + 2 Amicyanin <=> Formaldehyde + Ammonia + 2 Reduced amicyanin + 2 H+ (R00606, EC 1.4.9.1). Catalysed by methylamine dehydrogenase light chain: RA224_22495; methylamine dehydrogenase heavy chain: RA224_22510.
- S-(Hydroxymethyl)glutathione <=> S-Formylglutathione. S-(Hydroxymethyl)glutathione + NAD+ <=> S-Formylglutathione + NADH + H+ (R06983, EC 1.1.1.284). Catalysed by S-(hydroxymethyl)glutathione dehydrogenase / alcohol dehydrogenase: RA224_01345.
- S-Formylglutathione <=> Formate. S-Formylglutathione + H2O <=> Formate + Glutathione (R00527, EC 3.1.2.12). Catalysed by S-formylglutathione hydrolase: fghA (RA224_00950).
- D-Galacturonate <=> D-Galactaro-1,5-lactone. D-Galacturonate + NAD+ <=> D-Galactaro-1,5-lactone + NADH + H+ (R10841, EC 1.1.1.203). Catalysed by uronate dehydrogenase: RA224_22655.
- Molybdoenzyme molybdenum cofactor <=> Guanylyl molybdenum cofactor. Molybdoenzyme molybdenum cofactor + GTP <=> Guanylyl molybdenum cofactor + Diphosphate (R11581, EC 2.7.7.77). Catalysed by molybdenum cofactor guanylyltransferase: mobA (RA224_06735).
- Molybdoenzyme molybdenum cofactor <=> Cytidylyl molybdenum cofactor. Molybdoenzyme molybdenum cofactor + CTP <=> Cytidylyl molybdenum cofactor + Diphosphate (R11582, EC 2.7.7.76). Catalysed by molybdenum cofactor cytidylyltransferase: RA224_20500.
- Ureidoacrylate <=> Aminoacrylate. Ureidoacrylate + H2O <=> Aminoacrylate + Carbamate (R09980, EC 3.5.1.110). Catalysed by ureidoacrylate peracid hydrolase: RA224_19380, RA224_29160.
- 5-Oxoproline <=> L-Glutamate. ATP + 5-Oxoproline + 2 H2O <=> ADP + Orthophosphate + L-Glutamate (R00251, EC 3.5.2.9). Catalysed by 5-oxoprolinase (ATP-hydrolysing): RA224_16275; 5-oxoprolinase (ATP-hydrolysing) subunit A: RA224_02370, RA224_07830.
- Propanoate <=> Propanoyl-CoA. ATP + Propanoate + CoA <=> ADP + Orthophosphate + Propanoyl-CoA (R00920, EC 6.2.1.13). Catalysed by acetate---CoA ligase (ADP-forming): RA224_03255, RA224_05415, RA224_11020, RA224_24340, RA224_26400.
- Propanoate <=> Propanoyl-CoA. ATP + Propanoate + CoA <=> AMP + Diphosphate + Propanoyl-CoA (R00925, EC 6.2.1.1, 6.2.1.17). Catalysed by acetyl-CoA synthetase: RA224_20760, RA224_24750, acs; propionyl-CoA synthetase: RA224_24940.
- Propanoate <=> Propanoyl phosphate. ATP + Propanoate <=> ADP + Propanoyl phosphate (R01353, EC 2.7.2.1). Catalysed by acetate kinase: RA224_07070.
- myo-Inositol 4-phosphate <=> myo-Inositol. myo-Inositol 4-phosphate + H2O <=> myo-Inositol + Orthophosphate (R01186, EC 3.1.3.25). Catalysed by myo-inositol-1(or 4)-monophosphatase: RA224_10290, RA224_28310.
- Glycerone <=> Glycerol. Glycerol + NAD+ <=> Glycerone + NADH + H+ (R01034, EC 1.1.1.6). Catalysed by glycerol dehydrogenase: RA224_08030, RA224_26380.
- Agmatine <=> N-Carbamoylputrescine. Agmatine + H2O <=> N-Carbamoylputrescine + Ammonia (R01416, EC 3.5.3.12). Catalysed by agmatine deiminase: RA224_00400.
- N-Carbamoylputrescine <=> Putrescine. N-Carbamoylputrescine + H2O <=> Putrescine + CO2 + Ammonia (R01152, EC 3.5.1.53). Catalysed by N-carbamoylputrescine amidase: RA224_01385, RA224_19360.
- 4-Aminobutyraldehyde <=> 4-Aminobutanoate. 4-Aminobutyraldehyde + NADP+ + H2O <=> 4-Aminobutanoate + NADPH + H+ (R01986, EC 1.2.1.3). Catalysed by aldehyde dehydrogenase (NAD+): RA224_19860, RA224_30370.
- 4-Aminobutyraldehyde <=> 4-Aminobutanoate. 4-Aminobutyraldehyde + NAD+ + H2O <=> 4-Aminobutanoate + NADH + H+ (R02549, EC 1.2.1.3). Catalysed by aldehyde dehydrogenase (NAD+): RA224_19860, RA224_30370.
- Putrescine <=> N-Acetylputrescine. Acetyl-CoA + Putrescine <=> CoA + N-Acetylputrescine (R01154, EC 2.3.1.57). Catalysed by diamine N-acetyltransferase: speG (RA224_19830).
- 5-Hydroxy-N-formylkynurenine <=> 5-Hydroxykynurenine. 5-Hydroxy-N-formylkynurenine + H2O <=> 5-Hydroxykynurenine + Formate (R04911, EC 3.5.1.9). Catalysed by arylformamidase: RA224_02260, RA224_06550; arylformamidase: kynB.
- 3,4-Dihydroxymandelaldehyde <=> 3,4-Dihydroxyphenylethyleneglycol. 3,4-Dihydroxyphenylethyleneglycol + NAD+ <=> 3,4-Dihydroxymandelaldehyde + NADH + H+ (R04880, EC 1.1.1.1). Catalysed by alcohol dehydrogenase: RA224_07870; S-(hydroxymethyl)glutathione dehydrogenase / alcohol dehydrogenase: RA224_01345; alcohol dehydrogenase, propanol-preferring: adhP, RA224_08540, RA224_11650, RA224_16650.
- Creatinine <=> N-Methylhydantoin. Creatinine + H2O <=> N-Methylhydantoin + Ammonia (R02922, EC 3.5.4.21). Catalysed by cytosine/creatinine deaminase: RA224_00135.
- N-Methylhydantoin <=> N-Carbamoylsarcosine. ATP + N-Methylhydantoin + 2 H2O <=> ADP + Orthophosphate + N-Carbamoylsarcosine (R03187, EC 3.5.2.14). Catalysed by N-methylhydantoinase A: RA224_03500, RA224_09015, RA224_19385; N-methylhydantoinase B: RA224_03495, RA224_09010, RA224_19390.
- L-Glutamate 5-semialdehyde <=> L-Glutamate. L-Glutamate 5-semialdehyde + NAD+ + H2O <=> L-Glutamate + NADH + H+ (R00245, EC 1.2.1.88). Catalysed by RHH-type transcriptional regulator, proline utilization regulon repressor / proline dehydrogenase / delta 1-pyrroline-5-carboxylate dehydrogenase: putA.
- sn-Glycerol 3-phosphate <=> Glycerone phosphate. sn-Glycerol 3-phosphate + NAD+ <=> Glycerone phosphate + NADH + H+ (R00842, EC 1.1.1.94). Catalysed by glycerol-3-phosphate dehydrogenase (NAD(P)+): RA224_30255.
- sn-Glycerol 3-phosphate <=> Glycerone phosphate. sn-Glycerol 3-phosphate + NADP+ <=> Glycerone phosphate + NADPH + H+ (R00844, EC 1.1.1.94). Catalysed by glycerol-3-phosphate dehydrogenase (NAD(P)+): RA224_30255.
- sn-Glycerol 3-phosphate <=> Glycerol. ATP + Glycerol <=> ADP + sn-Glycerol 3-phosphate (R00847, EC 2.7.1.30). Catalysed by glycerol kinase: glpK (RA224_02775).
- sn-Glycerol 3-phosphate <=> Glycerone phosphate. sn-Glycerol 3-phosphate + FAD <=> Glycerone phosphate + FADH2 (R00848, EC 1.1.5.3). Catalysed by glycerol-3-phosphate dehydrogenase: RA224_02090, RA224_15745.
- sn-Glycerol 3-phosphate <=> 1-Acyl-sn-glycerol 3-phosphate. Acyl phosphate + sn-Glycerol 3-phosphate <=> 1-Acyl-sn-glycerol 3-phosphate + Orthophosphate (R12241, EC 2.3.1.275). Catalysed by acyl phosphate:glycerol-3-phosphate acyltransferase: plsY (RA224_16055).
- 1,2-Diacyl-sn-glycerol <=> Phosphatidate. ATP + 1,2-Diacyl-sn-glycerol <=> ADP + Phosphatidate (R02240, EC 2.7.1.107). Catalysed by diacylglycerol kinase (ATP): RA224_04945.
- 1-Aminocyclopropane-1-carboxylate <=> 2-Oxobutanoate. 1-Aminocyclopropane-1-carboxylate + H2O <=> 2-Oxobutanoate + Ammonia (R00997, EC 3.5.99.7). Catalysed by 1-aminocyclopropane-1-carboxylate deaminase: RA224_24620.
- Pectate <=> 4-(4-Deoxy-alpha-D-gluc-4-enuronosyl)-D-galacturonate. Pectate <=> 4-(4-Deoxy-alpha-D-gluc-4-enuronosyl)-D-galacturonate + Pectate (R02361, EC 4.2.2.2). Catalysed by pectate lyase: RA224_01120.
- CDP-diacylglycerol <=> Phosphatidylglycerophosphate. CDP-diacylglycerol + sn-Glycerol 3-phosphate <=> CMP + Phosphatidylglycerophosphate (R01801, EC 2.7.8.5). Catalysed by CDP-diacylglycerol---glycerol-3-phosphate 3-phosphatidyltransferase: pgsA (RA224_11200).
- Cardiolipin <=> Phosphatidylglycerol. 2 Phosphatidylglycerol <=> Cardiolipin + Glycerol (R07390, EC 2.7.8.-). Catalysed by cardiolipin synthase A/B: cls (RA224_09120), clsB (RA224_16980), RA224_23110, clsB (RA224_31325).
- Cardiolipin <=> Phosphatidylglycerol. Phosphatidylglycerol + Phosphatidylethanolamine <=> Cardiolipin + Ethanolamine (R11062, EC 2.7.8.-). Catalysed by cardiolipin synthase C: family.
- D-Glucose 6-phosphate <=> D-Fructose 6-phosphate (R00771, EC 5.3.1.9). Catalysed by glucose-6-phosphate isomerase: pgi, RA224_08960.
- D-Ornithine <=> 5-Amino-2-oxopentanoic acid. D-Ornithine + 2-Oxo acid <=> 5-Amino-2-oxopentanoic acid + D-Amino acid (R02459, EC 2.6.1.21). Catalysed by D-alanine transaminase: RA224_13680, RA224_31240.
- Glutathione <=> Cys-Gly. Glutathione + H2O <=> Cys-Gly + L-Glutamate (R00494, EC 3.4.19.13). Catalysed by gamma-glutamyltranspeptidase / glutathione hydrolase: RA224_07215, ggt (RA224_09080), ggt (RA224_19495), RA224_25680, ggt (RA224_27755), RA224_28110, RA224_28615.
- Cys-Gly <=> Glycine + L-Cysteine. Cys-Gly + H2O <=> L-Cysteine + Glycine (R00899, EC 3.4.11.1, 3.4.11.2). Catalysed by leucyl aminopeptidase: RA224_24980; aminopeptidase N: pepN (RA224_23310).
- Glutathione <=> (5-L-Glutamyl)-L-amino acid. Glutathione + L-Amino acid <=> Cys-Gly + (5-L-Glutamyl)-L-amino acid (R01262, EC 2.3.2.2). Catalysed by gamma-glutamyltranspeptidase / glutathione hydrolase: RA224_07215, ggt, RA224_25680, RA224_28110, RA224_28615.
- Glutathione <=> R-S-Glutathione. RX + Glutathione <=> Halide + R-S-Glutathione (R03522, EC 2.5.1.18). Catalysed by glutathione S-transferase: RA224_00780, gstA (RA224_03210), RA224_03330, RA224_05235, RA224_05425, RA224_05880, yfcF (RA224_07090), RA224_07125, RA224_08090, RA224_08470, RA224_08810, RA224_11920, RA224_15050, RA224_16615, RA224_17210, RA224_20935, RA224_31485.
- R-S-Glutathione <=> R-S-Cysteinylglycine. R-S-Glutathione + H2O <=> R-S-Cysteinylglycine + L-Glutamate (R03916, EC 2.3.2.2). Catalysed by gamma-glutamyltranspeptidase / glutathione hydrolase: RA224_07215, ggt, RA224_25680, RA224_28110, RA224_28615.
- R-S-Cysteinylglycine <=> S-Substituted L-cysteine. R-S-Cysteinylglycine + H2O <=> S-Substituted L-cysteine + Glycine (R04951, EC 3.4.11.1, 3.4.11.2). Catalysed by leucyl aminopeptidase: RA224_24980; aminopeptidase N: pepN.
- Glutathione disulfide <=> Glutathione. 2 Glutathione + NADP+ <=> Glutathione disulfide + NADPH + H+ (R00115, EC 1.8.1.7). Catalysed by glutathione reductase (NADPH): gorA (RA224_20855).
- Glutathione <=> 5-Oxoproline + Cys-Gly. Glutathione <=> Cys-Gly + 5-Oxoproline (R11861, EC 4.3.2.7). Catalysed by glutathione-specific gamma-glutamylcyclotransferase: RA224_27705, RA224_28350.
- Glutathione disulfide <=> Glutathione. Hydrogen peroxide + 2 Glutathione <=> Glutathione disulfide + 2 H2O (R00274, EC 1.11.1.9). Catalysed by glutathione peroxidase: RA224_18525.
- Glutathione disulfide <=> Glutathione. 2 Glutathione + ROOH <=> Glutathione disulfide + H2O + ROH (R12578, EC 1.11.1.27). Catalysed by glutathione-dependent peroxiredoxin: RA224_16105; glutaredoxin/glutathione-dependent peroxiredoxin: RA224_06780.
- Tetrathionate <=> Thiosulfate. Tetrathionate + 2 e- <=> 2 Thiosulfate (R10150). Catalysed by tetrathionate reductase subunit B: RA224_20630; tetrathionate reductase subunit C: nrfD (RA224_20625).
- L-Fuculose 1-phosphate <=> Glycerone phosphate. L-Fuculose 1-phosphate <=> Glycerone phosphate + (S)-Lactaldehyde (R02262, EC 4.1.2.17). Catalysed by L-fuculose-phosphate aldolase: RA224_00765, RA224_08815, RA224_20320.
- (R)-2,3-Dihydroxypropane-1-sulfonate <=> (2R)-3-Sulfolactate. (R)-2,3-Dihydroxypropane-1-sulfonate + 2 NAD+ + H2O <=> (2R)-3-Sulfolactate + 2 NADH + 2 H+ (R09545, EC 1.1.1.308). Catalysed by sulfopropanediol 3-dehydrogenase: hisD (RA224_18610), hisD (RA224_25910).
- Nitroalkane <=> Nitrite. Ethylnitronate + Oxygen + Reduced FMN <=> Acetaldehyde + Nitrite + FMN + H2O (R00025, EC 1.13.12.16). Catalysed by nitronate monooxygenase: RA224_00910, RA224_01995, RA224_18280, RA224_27890.
- Peptide <=> L-Proline. Peptide + H2O <=> L-Proline + Peptide (R00135, EC 3.4.11.5). Catalysed by proline iminopeptidase: pip (RA224_03370).
- (R)-Malate <=> Pyruvate. (R)-Malate + NAD+ <=> Pyruvate + CO2 + NADH + H+ (R00215, EC 1.1.1.83). Catalysed by tartrate dehydrogenase/decarboxylase / D-malate dehydrogenase: RA224_06435, RA224_22565.
- (R,R)-Tartaric acid <=> Oxaloacetate. (R,R)-Tartaric acid <=> Oxaloacetate + H2O (R00339, EC 4.2.1.32). Catalysed by L(+)-tartrate dehydratase alpha subunit: RA224_27095; L(+)-tartrate dehydratase beta subunit: RA224_27090.
- 4-Hydroxy-2-oxoglutarate <=> Glyoxylate. 4-Hydroxy-2-oxoglutarate <=> Pyruvate + Glyoxylate (R00470, EC 4.1.3.42). Catalysed by 2-dehydro-3-deoxyphosphogluconate aldolase / (4S)-4-hydroxy-2-oxoglutarate aldolase: RA224_27635.
- L-Asparagine <=> L-Aspartate. L-Asparagine + H2O <=> L-Aspartate + Ammonia (R00485, EC 3.5.1.1). Catalysed by L-asparaginase: RA224_32125; L-asparaginase / beta-aspartyl-peptidase: RA224_24830.
- Formamide <=> Ammonia. Formamide + H2O <=> Formate + Ammonia (R00524, EC 3.5.1.49). Catalysed by formamidase: RA224_11895.
- Nitrile <=> Ammonia. Nitrile + 2 H2O <=> Carboxylate + Ammonia (R00540, EC 3.5.5.1). Catalysed by nitrilase: RA224_26600, RA224_26695.
- L-Asparagine <=> L-Aspartate. ATP + L-Aspartate + L-Glutamine + H2O <=> AMP + Diphosphate + L-Asparagine + L-Glutamate (R00578, EC 6.3.5.4). Catalysed by asparagine synthase (glutamine-hydrolysing): asnB (RA224_04660).
- ITP <=> IMP. ITP + H2O <=> IMP + Diphosphate (R00720, EC 3.6.1.66). Catalysed by XTP/dITP diphosphohydrolase: rdgB.
- ITP <=> IDP. ATP + IDP <=> ADP + ITP (R00722, EC 2.7.4.6). Catalysed by nucleoside-diphosphate kinase: ndk.
- Ethanol <=> Acetaldehyde. Ethanol + NAD+ <=> Acetaldehyde + NADH + H+ (R00754, EC 1.1.1.1). Catalysed by alcohol dehydrogenase: RA224_07870; S-(hydroxymethyl)glutathione dehydrogenase / alcohol dehydrogenase: RA224_01345; alcohol dehydrogenase, propanol-preferring: adhP, RA224_08540, RA224_11650, RA224_16650.
- ADP-ribose <=> D-Ribose 5-phosphate. ADP-ribose + H2O <=> AMP + D-Ribose 5-phosphate (R01054, EC 3.6.1.13, 3.6.1.-). Catalysed by ADP-ribose diphosphatase: RA224_11990.
- O-Acetyl-L-homoserine <=> L-Homocysteine. O-Acetyl-L-homoserine + Hydrogen sulfide <=> L-Homocysteine + Acetate (R01287, EC 2.5.1.49). Catalysed by O-acetylhomoserine (thiol)-lyase: RA224_17910, RA224_23050.
